Biosynthesis of unsaturated fatty acids in Variovorax paradoxus (strain S110)
Subsystem of Path2Models BMID000000140234, a genome-scale metabolic model of Variovorax paradoxus (strain S110). It holds 12 reactions and 29 genes.
The model assigns no subsystems; reactions are grouped by the KEGG pathway of their KEGG reaction, so a group may be only a fragment of its pathway. Arrows are two-way because the pipeline did not curate directions.

1. R07765 (MNXR1839_i), EC 1.3.1.93
   H(+) + NADH(2-) + (2E)-Octadecenoyl-[acp] <=> Octadecanoyl-[acyl-carrier protein] + NAD(+)  (intracellular)
   Genes: Vapar_2740

2. Acyl-[acyl-carrier-protein],hydrogen-donor:oxygen oxidoreductase (MNXR59480_i), EC 1.14.19.2
   Oleoyl-[acyl-carrier protein] + 2 H2O + an oxidized electron acceptor <=> Octadecanoyl-[acyl-carrier protein] + AH2 + dioxygen  (intracellular)
   Genes: Vapar_1280

3. steroyl-CoA,hydrogen-donor:oxygen oxidoreductase (MNXR14994_i), EC 1.14.19.1
   2 H(+) + 2 ferrocytochrome b5 + stearoyl-CoA(4-) + dioxygen <=> 2 ferricytochrome b5 + 2 H2O + oleoyl-CoA(4-)  (intracellular)
   Genes: Vapar_1280

4. Oleoyl-CoA hydrolase (MNXR1991_i), EC 3.1.2.-, 3.1.2.2, 3.1.2.20
   H2O + oleoyl-CoA(4-) <=> H(+) + CoA + oleate  (intracellular)
   Genes: Vapar_0359 or Vapar_2205

5. R07764 (MNXR148_i), EC 4.2.1.134
   H2O + (2E)-Octadecenoyl-[acp] <=> 3-Hydroxyoctadecanoyl-[acp]  (intracellular)
   Genes: Vapar_2610

6. R07763 (MNXR192_i), EC 1.1.1.100
   H(+) + 3-Oxostearoyl-[acp] + NADPH <=> 3-Hydroxyoctadecanoyl-[acp] + NADP(+)  (intracellular)
   Genes: Vapar_0789 or Vapar_1256 or Vapar_1391 or Vapar_1509 or Vapar_1720 or Vapar_2678 or Vapar_4308 or Vapar_5033 or Vapar_5322 or Vapar_5496 or Vapar_5771

7. R07759 (MNXR60504_i), EC 1.1.1.-, 1.1.1.211, 1.1.1.330
   H(+) + 3-oxooctadecanoyl-CoA(4-) + NADPH <=> 3-hydroxyoctadecanoyl-CoA(4-) + NADP(+)  (intracellular)
   Genes: Vapar_0789 or Vapar_1256 or Vapar_1391 or Vapar_1509 or Vapar_1720 or Vapar_2678 or Vapar_4308 or Vapar_5033 or Vapar_5322 or Vapar_5496 or Vapar_5771

8. R07762 (MNXR36453_i), EC 2.3.1.179, 2.3.1.199, 2.3.1.41
   CO(2) + 3-Oxostearoyl-[acp] + holo-[acyl-carrier protein] <=> carboxyacetyl-[acyl-carrier protein] + palmitoyl-[acyl-carrier protein]  (intracellular)
   Genes: Vapar_0033 or Vapar_1393 or Vapar_1846 or Vapar_0262 or Vapar_0539 or Vapar_3383

9. R07951 (MNXR44311_i), EC 4.2.1.-
   H2O + (2E,6Z,9Z,12Z,15Z,18Z)-Tetracosahexa-2,6,9,12,15,18-enoyl-CoA <=> (6Z,9Z,12Z,15Z,18Z)-3-Hydroxytetracosapenta-6,9,12,15,18-enoyl-CoA  (intracellular)
   Genes: Vapar_5874

10. Palmitoyl-CoA hydrolase (MNXR1988_i), EC 3.1.2.2, 3.1.2.22
   H2O + palmitoyl-CoA <=> H(+) + palmitate + CoA  (intracellular)
   Genes: Vapar_0822 or Vapar_0359 or Vapar_2205 or Vapar_0394 or Vapar_4793 or Vapar_4936 or Vapar_5006 or Vapar_5352

11. Stearoyl-CoA hydrolase (MNXR1990_i), EC 3.1.2.2, 3.1.2.20
   H2O + stearoyl-CoA(4-) <=> H(+) + CoA + stearate  (intracellular)
   Genes: Vapar_0359 or Vapar_2205

12. R07935 (MNXR44302_i), EC 4.2.1.-, 4.2.1.74
   H2O + (2E,6Z,9Z,12Z,15Z,18Z,21Z)-Tetracosahepta-2,6,9,12,15,18,21-enoyl- CoA <=> (6Z,9Z,12Z,15Z,18Z,21Z)-3-Hydroxytetracosahexa-6,9,12,15,18,21- enoyl-CoA  (intracellular)
   Genes: Vapar_5874